EMBL GEMs Turicibacter sanguinis PC909: Amino acids and related molecules
Organism: Turicibacter sanguinis PC909
7 reactions and 4 genes.
The model file names no subsystems; reactions are grouped by the subsystem or pathway that their identifiers have in BiGG, VMH, KEGG or MetaCyc, so a group may be only a fragment of its pathway.

- Acetyl-CoA + H2O + 2,3,4,5-Tetrahydrodipicolinate -> CoA + N Acetyl L 2 amino 6 oxopimelate in the cytosol. Tetrahydrodipicolinate acetyltransferase (EC 2.3.1.-, 2.3.1.89), encoded by WP_006784777.1.
- L-Glutamate + N Acetyl L 2 amino 6 oxopimelate -> 2-Oxoglutarate + N6 Acetyl LL 2 6 diaminopimelate in the cytosol. Acetyl L L diaminopimelate aminotransferase, encoded by HLK68_RS06660.
- H2O + N6 Acetyl LL 2 6 diaminopimelate <-> LL-2,6-Diaminoheptanedioate + Acetate in the cytosol. N6 acetyl LL 2 6 diaminoheptanedioate amidohydrolase, encoded by HLK68_RS09195.
- Reduced thioredoxin + L Methionine S oxide -> H2O + L-Methionine + Oxidized thioredoxin in the cytosol. L methionine S oxide reductase  trdrd (EC 1.8.4.13, 1.8.4.14), no gene assigned.
- Hydrogen peroxide + L-Methionine -> H2O + L methionine R oxide in the cytosol. L methionine R oxide  H2O2, encoded by WP_006784683.1.
- Reduced thioredoxin + L methionine R oxide -> H2O + L-Methionine + Oxidized thioredoxin in the cytosol. L methionine R oxide reductase  trdrd, encoded by WP_006784683.1.
- H2O + S-Ribosyl-L-homocysteine -> L-Homocysteine + D-Ribose in the cytosol. 5 deoxyribos 5 ylhomocysteinase (EC 4.4.1.21), no gene assigned.